Transport reactions in Pan troglodytes (part 3 of 4)
Subsystem of Bekaert2010_chimpanzee_inferred_metabolic_network (BioModels MODEL1008120000), a genome-scale metabolic model of Pan troglodytes. It holds 239 reactions.

reaction | equation | compartment | EC | gene rule | PMID
ISO_716 | Geranyl diphosphate_C10H17O7P2 [peroxisome] + 1D-myo-Inositol 3,4-bisphosphate_C6H10O12P2 [cytosol] + Dimethylallyl diphosphate_C5H9O7P2 [peroxisome] + H2O_H2O [cytosol] + 2 Isopentenyl diphosphate_C5H9O7P2 [peroxisome] → Geranyl diphosphate_C10H17O7P2 [peroxisome] + 2 Diphosphate_HO7P2 [peroxisome] + Phosphate_HO4P [cytosol] + 1D-myo-Inositol 3-phosphate_C6H11O9P [cytosol] + Farnesyl diphosphate_C15H25O7P2 [peroxisome] | several | 3.1.3.66, 2.5.1.10, 2.5.1.1 | - | -
ISO_568 | Phosphate_HO4P [endoplasmicReticulum] + D-Glucose 6-phosphate_C6H11O9P [cytosol] ⇌ Phosphate_HO4P [cytosol] + D-Glucose 6-phosphate_C6H11O9P [endoplasmicReticulum] | several | - | - | -
phosphate transport in/out via Na+ symporter | 1.5 Sodium_Na [extraorganism] + Phosphate_HO4P [extraorganism] ⇌ Phosphate_HO4P [cytosol] + 1.5 Sodium_Na [cytosol] | several | - | - | -
ISO_22 | 4 Sodium_Na [extraorganism] + Succinate_C4H4O4 [extraorganism] + Citrate_C6H5O7 [extraorganism] ⇌ Succinate_C4H4O4 [cytosol] + 4 Sodium_Na [cytosol] + Citrate_C6H5O7 [cytosol] | several | - | - | -
citrate transport via sodium symport | 4 Sodium_Na [extraorganism] + Citrate_C6H5O7 [extraorganism] ⇌ 4 Sodium_Na [cytosol] + Citrate_C6H5O7 [cytosol] | several | - | - | -
ISO_199 | Phosphoenolpyruvate_C3H2O6P [mitochondria] + L-Malate_C4H4O5 [mitochondria] + 2 Citrate_C6H5O7 [cytosol] ⇌ 2 Citrate_C6H5O7 [mitochondria] + Phosphoenolpyruvate_C3H2O6P [cytosol] + L-Malate_C4H4O5 [cytosol] | several | - | - | -
choline, sodium cotransport | Sodium_Na [extraorganism] + Choline_C5H14NO [extraorganism] ⇌ Choline_C5H14NO [cytosol] + Sodium_Na [cytosol] | several | - | - | -
ISO_352 | Dopamine_C8H12NO2 [extraorganism] + debrisoquine_C10H14N3 [extraorganism] + Serotonin_C10H13N2O [extraorganism] + Histamine_C5H10N3 [extraorganism] + Prostaglandin E2_C20H31O5 [extraorganism] + Norepinephrine_C8H12NO3 [extraorganism] + Choline_C5H14NO [extraorganism] + Prostaglandin F2alpha_C20H33O5 [extraorganism] ⇌ Norepinephrine_C8H12NO3 [cytosol] + Prostaglandin E2_C20H31O5 [cytosol] + debrisoquine_C10H14N3 [cytosol] + Choline_C5H14NO [cytosol] + Prostaglandin F2alpha_C20H33O5 [cytosol] + Serotonin_C10H13N2O [cytosol] + Histamine_C5H10N3 [cytosol] + Dopamine_C8H12NO2 [cytosol] | several | - | - | -
ISO_60 | 3 Norepinephrine_C8H12NO3 [cytosol] + 3 Adrenaline_C9H14NO3 [cytosol] + 10 ATP_C10H12N5O13P3 [cytosol] + 3 Histamine_C5H10N3 [cytosol] + 3 5-Hydroxy-L-tryptophan [cytosol] + 3 Dopamine_C8H12NO2 [cytosol] + 10 H2O_H2O [cytosol] → 10 Phosphate_HO4P [cytosol] + 3 Adrenaline_C9H14NO3 [extraorganism] + 3 Dopamine_C8H12NO2 [extraorganism] + 3 Histamine_C5H10N3 [extraorganism] + 10 ADP_C10H12N5O10P2 [cytosol] + 3 Norepinephrine_C8H12NO3 [extraorganism] + 3 5-Hydroxy-L-tryptophan [extraorganism] + 10 H+_H [cytosol] | several | - | - | -
ISO_629 | Dopamine_C8H12NO2 [extraorganism] + Histamine_C5H10N3 [extraorganism] + Norepinephrine_C8H12NO3 [extraorganism] ⇌ Norepinephrine_C8H12NO3 [cytosol] + Histamine_C5H10N3 [cytosol] + Dopamine_C8H12NO2 [cytosol] | several | - | - | -
ISO_259 | Dopamine_C8H12NO2 [extraorganism] + 4 Sodium_Na [extraorganism] + Norepinephrine_C8H12NO3 [extraorganism] ⇌ Norepinephrine_C8H12NO3 [cytosol] + 4 Sodium_Na [cytosol] + Dopamine_C8H12NO2 [cytosol] | several | - | - | -
ISO_279 | 3 Sodium_Na [extraorganism] + Iodide_I [extraorganism] + Urea_CH4N2O [extraorganism] ⇌ 3 Sodium_Na [cytosol] + Iodide_I [cytosol] + Urea_CH4N2O [cytosol] | several | - | - | -
Iodide uniport | Iodide_I [extraorganism] ⇌ Iodide_I [cytosol] | several | - | - | -
ISO_179 | 2 Bicarbonate_CHO3 [cytosol] + 2 Formate_CH1O2 [cytosol] + 2 Iodide_I [cytosol] + 3 Chloride_Cl [extraorganism] → 2 Formate_CH1O2 [extraorganism] + 3 Chloride_Cl [cytosol] + 2 Iodide_I [extraorganism] + 2 Bicarbonate_CHO3 [extraorganism] | several | - | - | -
inositol transport via sodium symport | 2 Sodium_Na [extraorganism] + myo-Inositol_C6H12O6 [extraorganism] ⇌ 2 Sodium_Na [cytosol] + myo-Inositol_C6H12O6 [cytosol] | several | - | - | -
inositol transport in via proton symport | H+_H [extraorganism] + myo-Inositol_C6H12O6 [extraorganism] ⇌ myo-Inositol_C6H12O6 [cytosol] + H+_H [cytosol] | several | - | - | -
ISO_551 | Biotin_C10H15N2O3S [extraorganism] + H+_H [cytosol] → H+_H [extraorganism] + Biotin_C10H15N2O3S [cytosol] | several | - | - | -
ISO_912 | H+_H [extraorganism] + L-Carnitine_C7H15NO3 [extraorganism] + L-Carnitine_C7H15NO3 [cytosol] → L-Carnitine_C7H15NO3 [extraorganism] + L-Carnitine_C7H15NO3 [cytosol] + H+_H [cytosol] | several | - | - | -
ISO_914 | L-Carnitine_C7H15NO3 [extraorganism] + L-Methionine_C5H11NO2S [extraorganism] + 3 Sodium_Na [extraorganism] + L-Lysine_C6H15N2O2 [extraorganism] → L-Lysine_C6H15N2O2 [cytosol] + 3 Sodium_Na [cytosol] + L-Carnitine_C7H15NO3 [cytosol] + L-Methionine_C5H11NO2S [cytosol] | several | - | - | -
Serine/Lysine Na-dependent exchange (Ser in) | L-Lysine_C6H15N2O2 [cytosol] + Sodium_Na [extraorganism] + L-Serine_C3H7NO3 [extraorganism] → L-Serine_C3H7NO3 [cytosol] + Sodium_Na [cytosol] + L-Lysine_C6H15N2O2 [extraorganism] | several | - | - | -
ISO_590 | L-Histidine_C6H9N3O2 [extraorganism] + L-Leucine_C6H13NO2 [extraorganism] + L-Alanine_C3H7NO2 [extraorganism] + L-Asparagine_C4H8N2O3 [extraorganism] + 8 Sodium_Na [extraorganism] + L-Proline_C5H9NO2 [extraorganism] + L-Arginine_C6H15N4O2 [extraorganism] + Glycine_C2H5NO2 [extraorganism] + L-Lysine_C6H15N2O2 [extraorganism] + L-Glutamine_C5H10N2O3 [extraorganism] + L-Serine_C3H7NO3 [extraorganism] + L-Phenylalanine_C9H11NO2 [extraorganism] → L-Lysine_C6H15N2O2 [cytosol] + Glycine_C2H5NO2 [cytosol] + L-Serine_C3H7NO3 [cytosol] + L-Glutamine_C5H10N2O3 [cytosol] + L-Histidine_C6H9N3O2 [cytosol] + 8 Sodium_Na [cytosol] + L-Arginine_C6H15N4O2 [cytosol] + L-Asparagine_C4H8N2O3 [cytosol] + L-Leucine_C6H13NO2 [cytosol] + L-Alanine_C3H7NO2 [cytosol] + L-Phenylalanine_C9H11NO2 [cytosol] + L-Proline_C5H9NO2 [cytosol] | several | - | - | -
Methionine/Leucine exchange (Met in) | L-Methionine_C5H11NO2S [extraorganism] + L-Leucine_C6H13NO2 [cytosol] → L-Leucine_C6H13NO2 [extraorganism] + L-Methionine_C5H11NO2S [cytosol] | several | - | - | -
ISO_646 | L-Leucine_C6H13NO2 [extraorganism] + L-Methionine_C5H11NO2S [extraorganism] + L-Valine_C5H11NO2 [extraorganism] + L-Isoleucine_C6H13NO2 [extraorganism] ⇌ L-Valine_C5H11NO2 [cytosol] + L-Isoleucine_C6H13NO2 [cytosol] + L-Methionine_C5H11NO2S [cytosol] + L-Leucine_C6H13NO2 [cytosol] | several | - | - | -
ISO_5 | L-Leucine_C6H13NO2 [extraorganism] + L-Alanine_C3H7NO2 [extraorganism] + 4 Sodium_Na [extraorganism] + L-Arginine_C6H15N4O2 [extraorganism] + L-Lysine_C6H15N2O2 [extraorganism] + Ornithine_C5H13N2O2 [extraorganism] + L-Homoserine_C4H9NO3 [extraorganism] + L-Phenylalanine_C9H11NO2 [extraorganism] → L-Lysine_C6H15N2O2 [cytosol] + 4 Sodium_Na [cytosol] + L-Arginine_C6H15N4O2 [cytosol] + Ornithine_C5H13N2O2 [cytosol] + L-Leucine_C6H13NO2 [cytosol] + L-Homoserine_C4H9NO3 [cytosol] + L-Alanine_C3H7NO2 [cytosol] + L-Phenylalanine_C9H11NO2 [cytosol] | several | - | - | -
ISO_575 | L-Cystine_C6H12N2O4S2 [extraorganism] + L-Lysine_C6H15N2O2 [cytosol] + L-Serine_C3H7NO3 [cytosol] + Sodium_Na [extraorganism] + 16 H2O_H2O [extraorganism] + starch, structure 1 (1,6-{7[1,4-Glc], 4[1,4-Glc]})_C66H112O56 [extraorganism] + L-Serine_C3H7NO3 [extraorganism] + glycogen, structure 2 (glycogenin-1,6-{7[1,4-Glc], 4[1,4-Glc]})_C66H111O56X [extraorganism] → L-Serine_C3H7NO3 [cytosol] + L-Cystine_C6H12N2O4S2 [cytosol] + Sodium_Na [cytosol] + 16 D-Glucose_C6H12O6 [extraorganism] + L-Lysine_C6H15N2O2 [extraorganism] + starch, structure 2 (1,6-{2[1,4-Glc], [1,4-Glc]})_C18H32O16 [extraorganism] + L-Serine_C3H7NO3 [extraorganism] + glycogen, structure 4 (glycogenin-1,6-{2[1,4-Glc], [1,4-Glc]})_C18H31O16X [extraorganism] | several | 3.2.1.1 | - | -
ISO_150 | 9 Sodium_Na [extraorganism] + Sulfate_O4S [extraorganism] + Thiosulfate_O3S2 [extraorganism] + Selenate_O4Se [extraorganism] ⇌ Thiosulfate_O3S2 [cytosol] + Selenate_O4Se [cytosol] + 9 Sodium_Na [cytosol] + Sulfate_O4S [cytosol] | several | - | - | -
Proline transport (sodium symport) (2:1) | 2 Sodium_Na [extraorganism] + L-Proline_C5H9NO2 [extraorganism] ⇌ 2 Sodium_Na [cytosol] + L-Proline_C5H9NO2 [cytosol] | several | - | - | -
ISO_794 | Taurine_C2H7NO3S [cytosol] + 2 Sodium_Na [extraorganism] + Sodium_Na [cytosol] + Taurine_C2H7NO3S [extraorganism] ⇌ Taurine_C2H7NO3S [cytosol] + Sodium_Na [peroxisome] + 2 Sodium_Na [cytosol] + Taurine_C2H7NO3S [peroxisome] | several | - | - | -
L-ascorbate transport via proton symport | Sodium_Na [extraorganism] + L-Ascorbate_C6H8O6 [extraorganism] ⇌ Sodium_Na [cytosol] + L-Ascorbate_C6H8O6 [cytosol] | several | - | - | -
Na+/K+ exchanging ATPase | 2 potassium_K [extraorganism] + ATP_C10H12N5O13P3 [cytosol] + 3 Sodium_Na [cytosol] + H2O_H2O [cytosol] → 2 potassium_K [cytosol] + Phosphate_HO4P [cytosol] + 3 Sodium_Na [extraorganism] + ADP_C10H12N5O10P2 [cytosol] + H+_H [cytosol] | several | 3.6.3.9 | - | -
ISO_203 | 2 H+_H [extraorganism] + L-Lactate_C3H5O3 [extraorganism] + D-Lactate_C3H5O3 [extraorganism] ⇌ L-Lactate_C3H5O3 [cytosol] + D-Lactate_C3H5O3 [cytosol] + 2 H+_H [cytosol] | several | - | - | -
ISO_123 | 2 O2_O2 [endoplasmicReticulum] + arachidonic acid_C20H31O2 [cytosol] + Nicotinamide adenine dinucleotide phosphate - reduced_C21H26N7O17P3 [endoplasmicReticulum] + arachidonic acid_C20H31O2 [endoplasmicReticulum] + H+_H [endoplasmicReticulum] + 2 O2_O2 [cytosol] + H+_H [cytosol] + Nicotinamide adenine dinucleotide phosphate - reduced_C21H26N7O17P3 [cytosol] → Prostaglandin H2_C20H31O5 [endoplasmicReticulum] + Prostaglandin H2_C20H31O5 [cytosol] + H2O_H2O [endoplasmicReticulum] + Nicotinamide adenine dinucleotide phosphate_C21H25N7O17P3 [cytosol] + Nicotinamide adenine dinucleotide phosphate_C21H25N7O17P3 [endoplasmicReticulum] + H2O_H2O [cytosol] | several | 1.14.99.1 | - | -
ISO_796 | H2O_H2O [mitochondria] + Biocytin_C16H28N4O4S [nucleus] + H2O_H2O [extraorganism] + Biocytin_C16H28N4O4S [cytosol] + H2O_H2O [cytosol] + H2O_H2O [nucleus] + Biocytin_C16H28N4O4S [mitochondria] + Biocytin_C16H28N4O4S [extraorganism] → L-Lysine_C6H15N2O2 [cytosol] + Biotin_C10H15N2O3S [extraorganism] + Biotin_C10H15N2O3S [mitochondria] + Biotin_C10H15N2O3S [cytosol] + L-Lysine_C6H15N2O2 [mitochondria] + L-Lysine_C6H15N2O2 [extraorganism] + Biotin_C10H15N2O3S [nucleus] + L-Lysine_C6H15N2O2 [nucleus] | several | 3.5.1.12 | - | -
ISO_574 | (R)-Pantothenate_C9H16NO5 [extraorganism] + Biotin_C10H15N2O3S [extraorganism] + Lipoate_C8H14O2S2 [extraorganism] + 3 ATP_C10H12N5O13P3 [cytosol] + 6 Sodium_Na [extraorganism] + 3 H2O_H2O [cytosol] → (R)-Pantothenate_C9H16NO5 [cytosol] + 3 Phosphate_HO4P [cytosol] + Biotin_C10H15N2O3S [cytosol] + 6 Sodium_Na [cytosol] + Lipoate_C8H14O2S2 [cytosol] + 3 ADP_C10H12N5O10P2 [cytosol] + 3 H+_H [cytosol] | several | - | - | -
sulfate transport via sodium symport | 2 Sodium_Na [extraorganism] + Sulfate_O4S [extraorganism] ⇌ 2 Sodium_Na [cytosol] + Sulfate_O4S [cytosol] | several | - | - | -
phosphate transport in/out via three Na+ symporter | 3 Sodium_Na [extraorganism] + Phosphate_HO4P [extraorganism] ⇌ Phosphate_HO4P [cytosol] + 3 Sodium_Na [cytosol] | several | - | - | -
Seratonin reversible transport in via sodium symport/potassium antiport (1:2) | 2 potassium_K [cytosol] + Serotonin_C10H13N2O [extraorganism] + 2 Sodium_Na [extraorganism] ⇌ 2 potassium_K [extraorganism] + 2 Sodium_Na [cytosol] + Serotonin_C10H13N2O [cytosol] | several | - | - | -
H+/K+ gastric/non-gastric P-ATPase and ABC ATPase | potassium_K [extraorganism] + ATP_C10H12N5O13P3 [cytosol] + H2O_H2O [cytosol] → H+_H [extraorganism] + potassium_K [cytosol] + Phosphate_HO4P [cytosol] + ADP_C10H12N5O10P2 [cytosol] | several | 3.6.3.10 | - | -
Cys-Gly transport in via proton symport | 2 H+_H [extraorganism] + Cys-Gly_C5H10N2O3S [extraorganism] → Cys-Gly_C5H10N2O3S [cytosol] + 2 H+_H [cytosol] | several | - | - | -
ISO_156 | arachidonic acid_C20H31O2 [cytosol] + lignoceric acid_C24H47O2 [cytosol] + 6 Sodium_Na [cytosol] + Arachidic acid_C20H39O2 [cytosol] + nervonic acid_C24H45O2 [cytosol] + adrenic acid_C22H35O2 [cytosol] + cervonic acid, C22:6 n-3_C22H31O2 [cytosol] ⇌ arachidonic acid_C20H31O2 [extraorganism] + nervonic acid_C24H45O2 [extraorganism] + cervonic acid, C22:6 n-3_C22H31O2 [extraorganism] + 6 Sodium_Na [extraorganism] + adrenic acid_C22H35O2 [extraorganism] + Arachidic acid_C20H39O2 [extraorganism] + lignoceric acid_C24H47O2 [extraorganism] | several | - | - | -
ISO_917 | 2 Uridine_C9H12N2O6 [extraorganism] + 2 Thymidine_C10H14N2O5 [extraorganism] + 2 Cytidine_C9H13N3O5 [extraorganism] + 2 Adenosine_C10H13N5O4 [extraorganism] + 2 Guanosine_C10H13N5O5 [extraorganism] + 2 Inosine_C10H12N4O5 [extraorganism] + 18 Sodium_Na [extraorganism] → 2 Thymidine_C10H14N2O5 [cytosol] + 2 Guanosine_C10H13N5O5 [cytosol] + 2 Adenosine_C10H13N5O4 [cytosol] + 2 Inosine_C10H12N4O5 [cytosol] + 2 Uridine_C9H12N2O6 [cytosol] + 2 Cytidine_C9H13N3O5 [cytosol] + 18 Sodium_Na [cytosol] | several | - | - | -
ISO_336 | L-Leucine_C6H13NO2 [extraorganism] + L-Alanine_C3H7NO2 [extraorganism] + L-Asparagine_C4H8N2O3 [extraorganism] + L-Methionine_C5H11NO2S [extraorganism] + 10 Sodium_Na [extraorganism] + L-Proline_C5H9NO2 [extraorganism] + Glycine_C2H5NO2 [extraorganism] + L-Threonine_C4H9NO3 [extraorganism] + L-Glutamine_C5H10N2O3 [extraorganism] + L-Serine_C3H7NO3 [extraorganism] + L-Phenylalanine_C9H11NO2 [extraorganism] → Glycine_C2H5NO2 [cytosol] + L-Serine_C3H7NO3 [cytosol] + L-Glutamine_C5H10N2O3 [cytosol] + 10 Sodium_Na [cytosol] + L-Asparagine_C4H8N2O3 [cytosol] + L-Methionine_C5H11NO2S [cytosol] + L-Leucine_C6H13NO2 [cytosol] + L-Threonine_C4H9NO3 [cytosol] + L-Alanine_C3H7NO2 [cytosol] + L-Phenylalanine_C9H11NO2 [cytosol] + L-Proline_C5H9NO2 [cytosol] | several | - | - | -
ISO_48 | L-Cystine_C6H12N2O4S2 [extraorganism] + L-Serine_C3H7NO3 [cytosol] + 16 H2O_H2O [extraorganism] + starch, structure 1 (1,6-{7[1,4-Glc], 4[1,4-Glc]})_C66H112O56 [extraorganism] + glycogen, structure 2 (glycogenin-1,6-{7[1,4-Glc], 4[1,4-Glc]})_C66H111O56X [extraorganism] → L-Cystine_C6H12N2O4S2 [cytosol] + 16 D-Glucose_C6H12O6 [extraorganism] + starch, structure 2 (1,6-{2[1,4-Glc], [1,4-Glc]})_C18H32O16 [extraorganism] + L-Serine_C3H7NO3 [extraorganism] + glycogen, structure 4 (glycogenin-1,6-{2[1,4-Glc], [1,4-Glc]})_C18H31O16X [extraorganism] | several | 3.2.1.1 | - | -
ISO_570 | 4 Sodium_Na [extraorganism] + Uridine_C9H12N2O6 [extraorganism] + Adenosine_C10H13N5O4 [extraorganism] + Guanosine_C10H13N5O5 [extraorganism] + Inosine_C10H12N4O5 [extraorganism] → 4 Sodium_Na [cytosol] + Guanosine_C10H13N5O5 [cytosol] + Adenosine_C10H13N5O4 [cytosol] + Inosine_C10H12N4O5 [cytosol] + Uridine_C9H12N2O6 [cytosol] | several | - | - | -
ISO_466 | taurocholic acid_C26H45NO7S [extraorganism] + 6 Sodium_Na [extraorganism] + glycocholate_C26H43NO6 [extraorganism] + Cholate_C24H39O5 [extraorganism] → taurocholic acid_C26H45NO7S [cytosol] + glycocholate_C26H43NO6 [cytosol] + 6 Sodium_Na [cytosol] + Cholate_C24H39O5 [cytosol] | several | - | - | -
ISO_830 | Serotonin_C10H13N2O [extraorganism] + Prostaglandin E2_C20H31O5 [extraorganism] + Prostaglandin F2alpha_C20H33O5 [extraorganism] ⇌ Prostaglandin E2_C20H31O5 [cytosol] + Prostaglandin F2alpha_C20H33O5 [cytosol] + Serotonin_C10H13N2O [cytosol] | several | - | - | -
ISO_471 | (R)-Pantothenate_C9H16NO5 [cytosol] + ATP_C10H12N5O13P3 [cytosol] + (R)-Pantothenate_C9H16NO5 [mitochondria] + ATP_C10H12N5O13P3 [mitochondria] → D-4'-Phosphopantothenate_C9H15NO8P [mitochondria] + ADP_C10H12N5O10P2 [mitochondria] + ADP_C10H12N5O10P2 [cytosol] + D-4'-Phosphopantothenate_C9H15NO8P [cytosol] + H+_H [mitochondria] + H+_H [cytosol] | several | 2.7.1.33 | - | -
Arginine/Lysine exchanger (Arg in) | L-Lysine_C6H15N2O2 [cytosol] + L-Arginine_C6H15N4O2 [extraorganism] → L-Lysine_C6H15N2O2 [extraorganism] + L-Arginine_C6H15N4O2 [cytosol] | several | - | - | -
ISO_724 | 5-Diphosphoinositol pentakisphosphate_C6H6O27P7 [cytosol] + Diphosphoinositol tetrakisphosphate_C6H7O24P6 [cytosol] + 2 H2O_H2O [cytosol] + 2 H2O_H2O [nucleus] + 5-Diphosphoinositol pentakisphosphate_C6H6O27P7 [nucleus] + Diphosphoinositol tetrakisphosphate_C6H7O24P6 [nucleus] → 2 Phosphate_HO4P [cytosol] + myo-Inositol hexakisphosphate_C6H6O24P6 [cytosol] + 2 H+_H [nucleus] + 1D-myo-Inositol 1,3,4,5,6-pentakisphosphate_C6H7O21P5 [nucleus] + 1D-myo-Inositol 1,3,4,5,6-pentakisphosphate_C6H7O21P5 [cytosol] + 2 H+_H [cytosol] + 2 Phosphate_HO4P [nucleus] + myo-Inositol hexakisphosphate_C6H6O24P6 [nucleus] | several | 3.6.1.52 | - | -
H2O transport, mitochondrial | H2O_H2O [cytosol] ⇌ H2O_H2O [mitochondria] | several | - | - | -
ISO_85 | H2O_H2O [mitochondria] + (R)-S-Lactoylglutathione_C13H20N3O8S [cytosol] + H2O_H2O [cytosol] + (R)-S-Lactoylglutathione_C13H20N3O8S [mitochondria] → D-Lactate_C3H5O3 [mitochondria] + Reduced glutathione_C10H16N3O6S [cytosol] + Reduced glutathione_C10H16N3O6S [mitochondria] + H+_H [mitochondria] + D-Lactate_C3H5O3 [cytosol] + H+_H [cytosol] | several | 3.1.2.6 | - | -
ISO_132 | Phosphatidylcholine (homo sapiens)_C8H18NO4PFULLRCO2FULLR2CO2 [GolgiApparatus] + H2O_H2O [mitochondria] + H2O_H2O [GolgiApparatus] + H2O_H2O [endoplasmicReticulum] + Phosphatidylcholine (homo sapiens)_C8H18NO4PFULLRCO2FULLR2CO2 [mitochondria] + Phosphatidylcholine (homo sapiens)_C8H18NO4PFULLRCO2FULLR2CO2 [endoplasmicReticulum] → phosphatidic acid (homo sapiens)_C3H5O4PFULLRCO2FULLR2CO2 [endoplasmicReticulum] + phosphatidic acid (homo sapiens)_C3H5O4PFULLRCO2FULLR2CO2 [mitochondria] + phosphatidic acid (homo sapiens)_C3H5O4PFULLRCO2FULLR2CO2 [GolgiApparatus] + Choline_C5H14NO [GolgiApparatus] + H+_H [GolgiApparatus] + Choline_C5H14NO [mitochondria] + Choline_C5H14NO [endoplasmicReticulum] + H+_H [endoplasmicReticulum] + H+_H [mitochondria] | several | 3.1.4.4 | - | -
ISO_360 | Hydroxymethylglutaryl-CoA_C27H39N7O20P3S [endoplasmicReticulum] + 2 Nicotinamide adenine dinucleotide phosphate - reduced_C21H26N7O17P3 [endoplasmicReticulum] + 2 H+_H [peroxisome] + 2 Nicotinamide adenine dinucleotide phosphate - reduced_C21H26N7O17P3 [peroxisome] + Hydroxymethylglutaryl-CoA_C27H39N7O20P3S [peroxisome] + 2 H+_H [endoplasmicReticulum] → 2 Nicotinamide adenine dinucleotide phosphate_C21H25N7O17P3 [peroxisome] + Coenzyme A_C21H32N7O16P3S [peroxisome] + Coenzyme A_C21H32N7O16P3S [endoplasmicReticulum] + (R)-Mevalonate_C6H11O4 [endoplasmicReticulum] + 2 Nicotinamide adenine dinucleotide phosphate_C21H25N7O17P3 [endoplasmicReticulum] + (R)-Mevalonate_C6H11O4 [peroxisome] | several | 1.1.1.34 | - | -
ISO_189 | 4,8 dimethylnonanoyl-CoA_C32H54N7O17P3S [peroxisome] + propionyl-carnitine_C10H19NO4 [mitochondria] + Propanoyl-CoA_C24H36N7O17P3S [peroxisome] + O-Acetylcarnitine_C9H17NO4 [mitochondria] + Acetyl-CoA_C23H34N7O17P3S [endoplasmicReticulum] + 2 Coenzyme A_C21H32N7O16P3S [mitochondria] + 3 L-Carnitine_C7H15NO3 [peroxisome] + Acetyl-CoA_C23H34N7O17P3S [peroxisome] + L-Carnitine_C7H15NO3 [endoplasmicReticulum] ⇌ 3 Coenzyme A_C21H32N7O16P3S [peroxisome] + Coenzyme A_C21H32N7O16P3S [endoplasmicReticulum] + O-Acetylcarnitine_C9H17NO4 [endoplasmicReticulum] + propionyl-carnitine_C10H19NO4 [peroxisome] + Acetyl-CoA_C23H34N7O17P3S [mitochondria] + O-Acetylcarnitine_C9H17NO4 [peroxisome] + Propanoyl-CoA_C24H36N7O17P3S [mitochondria] + 4,8 dimethylnonanoyl carnitine_C18H37NO4 [peroxisome] + 2 L-Carnitine_C7H15NO3 [mitochondria] | several | 2.3.1.7 | - | -
ISO_530 | Palmitoyl-CoA (n-C16:0CoA)_C37H62N7O17P3S [peroxisome] + pristanoyl coa_C40H68N7O17P3S [peroxisome] + nervonyl coenzyme A_C45H76N7O17P3S [peroxisome] + lignocericyl coenzyme A_C45H78N7O17P3S [peroxisome] + 35 H2O_H2O [peroxisome] + tetracosapentaenoyl coenzyme A, n-3_C45H68N7O17P3S [peroxisome] + stearidonyl coenzyme A_C39H58N7O17P3S [peroxisome] + 25 O2_O2 [peroxisome] + zymosterol intermediate 2_C27H42O [endoplasmicReticulum] + 2 docosa-4,7,10,13,16-pentaenoyl coenzyme A_C43H64N7O17P3S [peroxisome] + arachidyl coenzyme A_C41H70N7O17P3S [peroxisome] + 35 Coenzyme A_C21H32N7O16P3S [peroxisome] + Stearoyl-CoA (n-C18:0CoA)_C39H66N7O17P3S [peroxisome] + 3alpha,7alpha,24-Trihydroxy-5beta-cholestanoyl-CoA [peroxisome] + cervonyl coenzyme A_C43H62N7O17P3S [peroxisome] + adrenyl coenzyme A_C43H66N7O17P3S [peroxisome] + Hexacosanoyl-CoA (n-C26:0CoA)_C47H82N7O17P3S [peroxisome] + 35 Nicotinamide adenine dinucleotide_C21H26N7O14P2 [peroxisome] + Nicotinamide adenine dinucleotide phosphate - reduced_C21H26N7O17P3 [endoplasmicReticulum] + 3alpha,7alpha,12alpha-Trihydroxy-5beta-cholest-24-enoyl-CoA [peroxisome] + timnodonyl coenzyme A_C41H60N7O17P3S [peroxisome] + tetracosahexaenoyl coenzyme A_C45H66N7O17P3S [peroxisome] + 2 H+_H [peroxisome] + tetracosatetraenoyl coenzyme A_C45H70N7O17P3S [peroxisome] + gamma-linolenoyl-CoA_C39H60N7O17P3S [peroxisome] + 2 Nicotinamide adenine dinucleotide phosphate - reduced_C21H26N7O17P3 [peroxisome] + H+_H [endoplasmicReticulum] + tetracosapentaenoyl coenzyme A, n-6_C45H68N7O17P3S [peroxisome] → 4,8 dimethylnonanoyl-CoA_C32H54N7O17P3S [peroxisome] + Palmitoyl-CoA (n-C16:0CoA)_C37H62N7O17P3S [peroxisome] + 2 Nicotinamide adenine dinucleotide phosphate_C21H25N7O17P3 [peroxisome] + lignocericyl coenzyme A_C45H78N7O17P3S [peroxisome] + 3 H2O_H2O [peroxisome] + stearidonyl coenzyme A_C39H58N7O17P3S [peroxisome] + docosa-4,7,10,13,16-pentaenoyl coenzyme A_C43H64N7O17P3S [peroxisome] + 35 Nicotinamide adenine dinucleotide - reduced_C21H27N7O14P2 [peroxisome] + Octadecenoyl-CoA (n-C18:1CoA)_C39H64N7O17P3S [peroxisome] + arachidyl coenzyme A_C41H70N7O17P3S [peroxisome] + Stearoyl-CoA (n-C18:0CoA)_C39H66N7O17P3S [peroxisome] + zymosterol_C27H44O [endoplasmicReticulum] + cervonyl coenzyme A_C43H62N7O17P3S [peroxisome] + adrenyl coenzyme A_C43H66N7O17P3S [peroxisome] + C20:4-CoA_C41H62N7O17P3S [peroxisome] + 23 Hydrogen peroxide_H2O2 [peroxisome] + 3alpha,7alpha,12alpha-Trihydroxy-5beta-24-oxocholestanoyl-CoA [peroxisome] + 2 Propanoyl-CoA_C24H36N7O17P3S [peroxisome] + clupanodonyl CoA_C43H64N7O17P3S [peroxisome] + 3 Octanoyl-CoA (n-C8:0CoA)_C29H46N7O17P3S [peroxisome] + 2 timnodonyl coenzyme A_C41H60N7O17P3S [peroxisome] + 35 H+_H [peroxisome] + Nicotinamide adenine dinucleotide phosphate_C21H25N7O17P3 [endoplasmicReticulum] + 3alpha,7alpha,12alpha,26-Tetrahydroxy-5beta-cholestane [peroxisome] + gamma-linolenoyl-CoA_C39H60N7O17P3S [peroxisome] + 33 Acetyl-CoA_C23H34N7O17P3S [peroxisome] | several | 1.3.99.3, 1.1.1.35 | - | -
ISO_434 | 2 Acetyl-CoA_C23H34N7O17P3S [cytosol] + 2 Acetyl-CoA_C23H34N7O17P3S [peroxisome] → Coenzyme A_C21H32N7O16P3S [cytosol] + Coenzyme A_C21H32N7O16P3S [peroxisome] + Acetoacetyl-CoA_C25H36N7O18P3S [cytosol] + Acetoacetyl-CoA_C25H36N7O18P3S [peroxisome] | several | 2.3.1.9 | - | -
CoA transporter | Coenzyme A_C21H32N7O16P3S [cytosol] ⇌ Coenzyme A_C21H32N7O16P3S [mitochondria] | several | - | - | -
ISO_850 | gamma-linolenyl carnitine_C25H43NO4 [cytosol] + lignoceryl carnitine_C31H61NO4 [cytosol] + tetracosapentaenoyl carnitine_C31H51NO4 [cytosol] + dihomo-gamma-linolenyl carnitine_C27H47NO4 [cytosol] + Hexadecenoyl carnitine_C23H43NO4 [cytosol] + octadecenoyl carnitine_C25H47NO4 [cytosol] + trans-Hexadec-2-enoyl carnitine_C23H43NO4 [cytosol] + Adrenyl carnitine_C29H49NO4 [cytosol] + L-Palmitoylcarnitine_C23H45NO4 [cytosol] + R total carnitine_CO2FULLRC7H14NO2 [cytosol] + alpha-linolenyl carnitine_C25H43NO4 [cytosol] + tetradecanoyl carnitine_C21H41NO4 [cytosol] + Timnodonyl carnitine_C27H43NO4 [cytosol] + pendtadenoyl carnitine_C22H43NO4 [cytosol] + Elaidic carnitine_C25H47NO4 [cytosol] + O-Acetylcarnitine_C9H17NO4 [cytosol] + Eicosatetranoyl carnitine_C27H45NO4 [cytosol] + stearoylcarnitine_C25H49NO4 [cytosol] + R total 2 carnitine_CO2FULLR2C7H14NO2 [cytosol] + clupanodonyl carnitine_C29H47NO4 [cytosol] + arachidyl carnitine_C27H53NO4 [cytosol] + L-Carnitine_C7H15NO3 [mitochondria] + tetracosapentaenoyl carnitine_C31H51NO4 [cytosol] + docosa-4,7,10,13,16-pentaenoyl carnitine_C29H47NO4 [cytosol] + R total 3 carnitine_CO2FULLR3C7H14NO2 [cytosol] + Nervonyl carnitine_C31H59NO4 [cytosol] + Vaccenyl carnitine_C25H47NO4 [cytosol] + Linoelaidyl carnitine_C25H45NO4 [cytosol] + stearidonyl carnitine_C25H41NO4 [cytosol] + hexacosanoyl carnitine_C33H65NO4 [cytosol] + Linoleyl carnitine_C25H45NO4 [cytosol] + Tetracosatetraenoyl carnitine_C31H53NO4 [cytosol] + heptadecanoyl carnitine_C24H47NO4 [cytosol] → R total carnitine_CO2FULLRC7H14NO2 [mitochondria] + arachidyl carnitine_C27H53NO4 [mitochondria] + Linoelaidyl carnitine_C25H45NO4 [mitochondria] + Timnodonyl carnitine_C27H43NO4 [mitochondria] + gamma-linolenyl carnitine_C25H43NO4 [mitochondria] + R total 2 carnitine_CO2FULLR2C7H14NO2 [mitochondria] + Elaidic carnitine_C25H47NO4 [mitochondria] + stearoylcarnitine_C25H49NO4 [mitochondria] + Hexadecenoyl carnitine_C23H43NO4 [mitochondria] + heptadecanoyl carnitine_C24H47NO4 [mitochondria] + hexacosanoyl carnitine_C33H65NO4 [mitochondria] + clupanodonyl carnitine_C29H47NO4 [mitochondria] + Nervonyl carnitine_C31H59NO4 [mitochondria] + Adrenyl carnitine_C29H49NO4 [mitochondria] + Eicosatetranoyl carnitine_C27H45NO4 [mitochondria] + L-Carnitine_C7H15NO3 [cytosol] + L-Palmitoylcarnitine_C23H45NO4 [mitochondria] + O-Acetylcarnitine_C9H17NO4 [mitochondria] + tetracosapentaenoyl carnitine_C31H51NO4 [mitochondria] + stearidonyl carnitine_C25H41NO4 [mitochondria] + lignoceryl carnitine_C31H61NO4 [mitochondria] + pendtadenoyl carnitine_C22H43NO4 [mitochondria] + tetradecanoyl carnitine_C21H41NO4 [mitochondria] + R total 3 carnitine_CO2FULLR3C7H14NO2 [mitochondria] + docosa-4,7,10,13,16-pentaenoyl carnitine_C29H47NO4 [mitochondria] + alpha-linolenyl carnitine_C25H43NO4 [mitochondria] + tetracosapentaenoyl carnitine_C31H51NO4 [mitochondria] + octadecenoyl carnitine_C25H47NO4 [mitochondria] + Tetracosatetraenoyl carnitine_C31H53NO4 [mitochondria] + dihomo-gamma-linolenyl carnitine_C27H47NO4 [mitochondria] + Linoleyl carnitine_C25H45NO4 [mitochondria] + Vaccenyl carnitine_C25H47NO4 [mitochondria] + trans-Hexadec-2-enoyl carnitine_C23H43NO4 [mitochondria] | several | - | - | -
ISO_368 | Bicarbonate_CHO3 [mitochondria] + Propanoyl-CoA_C24H36N7O17P3S [mitochondria] + ATP_C10H12N5O13P3 [mitochondria] + 3',5'-Cyclic GMP_C10H11N5O7P [cytosol] + H2O_H2O [cytosol] → GMP_C10H12N5O8P [cytosol] + (S)-Methylmalonyl-CoA_C25H35N7O19P3S [mitochondria] + Phosphate_HO4P [mitochondria] + ADP_C10H12N5O10P2 [mitochondria] + H+_H [mitochondria] + H+_H [cytosol] | several | 3.1.4.17, 6.4.1.3 | - | -
GDPFuc Golgi transport via CMP antiport | GDP-L-fucose_C16H23N5O15P2 [cytosol] + GMP_C10H12N5O8P [GolgiApparatus] ⇌ GMP_C10H12N5O8P [cytosol] + GDP-L-fucose_C16H23N5O15P2 [GolgiApparatus] | several | - | - | -
ISO_65 | Xyl-L-Ser (protein)_C5H9O4X [GolgiApparatus] + 2 Nicotinamide adenine dinucleotide phosphate - reduced_C21H26N7O17P3 [endoplasmicReticulum] + Testosterone_C19H28O2 [endoplasmicReticulum] + Androstenedione_C19H26O2 [endoplasmicReticulum] + UDPgalactose_C15H22N2O17P2 [GolgiApparatus] + 2 H+_H [endoplasmicReticulum] → UDP_C9H11N2O12P2 [GolgiApparatus] + H+_H [GolgiApparatus] + Gal-Xyl-L-Ser (protein)_C11H19O9X [GolgiApparatus] + androstanedione_C19H28O2 [endoplasmicReticulum] + 2 Nicotinamide adenine dinucleotide phosphate_C21H25N7O17P3 [endoplasmicReticulum] + 5alpha-Dihydrotestosterone [endoplasmicReticulum] | several | 1.3.99.5, 2.4.1.133 | - | -